Cardiolipin Biosynthesis CL(18:1(11Z)/16:1(9Z)/22:6(4Z,7Z,10Z,13Z,16Z,19Z)/18:1(11Z)) (SMP0028495, PW029372)

Organism: Homo sapiens
Category: Metabolic

Steps:
1. NADH + Dihydroxyacetone phosphate + Hydrogen Ion => NAD + Glycerol 3-phosphate; enzyme: Glycerol-3-phosphate dehydrogenase [NAD(+)], cytoplasmic (GPD1)
2. Glycerol 3-phosphate + cis-Vaccenoyl-CoA => Coenzyme A + LPA(18:1(11Z)/0:0); enzyme: Glycerol-3-phosphate acyltransferase 1, mitochondrial (GPAM)
3. Palmitoleyl-CoA + LPA(18:1(11Z)/0:0) => Coenzyme A + PA(18:1(11Z)/16:1(9Z)); enzyme: 1-acyl-sn-glycerol-3-phosphate acyltransferase epsilon (AGPAT5)
4. Cytidine triphosphate + PA(18:1(11Z)/16:1(9Z)) => CDP-DG(18:1(11Z)/16:1(9Z)) + Pyrophosphate; enzyme: Phosphatidate cytidylyltransferase 2 (CDS2); EC 2.7.7.41
5. CDP-DG(18:1(11Z)/16:1(9Z)) + Glycerol 3-phosphate => Cytidine monophosphate + PGP(18:1(11Z)/16:1(9Z)); enzyme: CDP-diacylglycerol--glycerol-3-phosphate 3-phosphatidyltransferase, mitochondrial (PGS1); EC 2.7.8.5
6. Water + PGP(18:1(11Z)/16:1(9Z)) => PG(18:1(11Z)/16:1(9Z)) + Phosphate; enzyme: Phosphatidylglycerophosphatase and protein-tyrosine phosphatase 1 (PTPMT1)
7. PG(18:1(11Z)/16:1(9Z)) + CDP-DG(22:6(4Z,7Z,10Z,13Z,16Z,19Z)/18:1(11Z)) => Cytidine monophosphate + CL(18:1(11Z)/16:1(9Z)/22:6(4Z,7Z,10Z,13Z,16Z,19Z)/18:1(11Z)); enzyme: Cardiolipin synthase (CRLS1)

Linked pathways:
Glycolysis via Dihydroxyacetone phosphate

Proteins:
Phosphatidate cytidylyltransferase 2 (CDS2, O95674); Cardiolipin synthase (CRLS1, Q9UJA2); CDP-diacylglycerol--glycerol-3-phosphate 3-phosphatidyltransferase, mitochondrial (PGS1, Q32NB8); Glycerol-3-phosphate acyltransferase 1, mitochondrial (GPAM, Q9HCL2); Glycerol-3-phosphate dehydrogenase [NAD(+)], cytoplasmic (GPD1, P21695); Phosphatidylglycerophosphatase and protein-tyrosine phosphatase 1 (PTPMT1, Q8WUK0); 1-acyl-sn-glycerol-3-phosphate acyltransferase epsilon (AGPAT5, Q9NUQ2)

Metabolites:
CDP-DG(18:1(11Z)/16:1(9Z)); CDP-DG(22:6(4Z,7Z,10Z,13Z,16Z,19Z)/18:1(11Z)); CL(18:1(11Z)/16:1(9Z)/22:6(4Z,7Z,10Z,13Z,16Z,19Z)/18:1(11Z)); Coenzyme A; Cytidine monophosphate; Cytidine triphosphate; Dihydroxyacetone phosphate; Glycerol 3-phosphate; Hydrogen Ion; LPA(18:1(11Z)/0:0); NAD; NADH; PA(18:1(11Z)/16:1(9Z)); PG(18:1(11Z)/16:1(9Z)); PGP(18:1(11Z)/16:1(9Z)); Palmitoleyl-CoA; Phosphate; Pyrophosphate; Water; cis-Vaccenoyl-CoA

Summary:
Cardiolipin (CL) is an important component of the inner mitochondrial membrane where it constitutes about 20% of the total lipid composition. It is essential for the optimal function of numerous enzymes that are involved in mitochondrial energy metabolism. (Wikipedia) Cardiolipin biosynthesis occurs mainly in the mitochondria, but there also exists an alternative synthesis route for CDP-diacylglycerol that takes place in the endoplasmic reticulum. This second route may supplement this pathway. All membrane-localized enzymes are coloured dark green in the image. First, dihydroxyacetone phosphate (or glycerone phosphate) from glycolysis is used by the cytosolic enzyme glycerol-3-phosphate dehydrogenase [NAD(+)] to synthesize sn-glycerol 3-phosphate. Second, the mitochondrial outer membrane enzyme glycerol-3-phosphate acyltransferase esterifies an acyl-group to the sn-1 position of sn-glycerol 3-phosphate to form 1-acyl-sn-glycerol 3-phosphate (lysophosphatidic acid or LPA). Third, the enzyme 1-acyl-sn-glycerol-3-phosphate acyltransferase converts LPA into phosphatidic acid (PA or 1,2-diacyl-sn-glycerol 3-phosphate) by esterifying an acyl-group to the sn-2 position of the glycerol backbone. PA is then transferred to the inner mitochondrial membrane to continue cardiolipin synthesis. Fourth, magnesium-dependent phosphatidate cytidylyltransferase catalyzes the conversion of PA into CDP-diacylglycerol. Fifth, CDP-diacylglycerol--glycerol-3-phosphate 3-phosphatidyltransferase synthesizes phosphatidylglycerophosphate (PGP). Sixth, phosphatidylglycerophosphatase and protein-tyrosine phosphatase dephosphorylates PGP to form phosphatidylglycerol (PG). Last, cardiolipin synthase catalyzes the synthesis of cardiolipin by transferring a phosphatidyl group from a second CDP-diacylglycerol to PG. It requires a divalent metal cation cofactor.

References:
PMID 16678169, PMID 21173190, PMID 22409430, PMID 18238778, PMID 16460752, PMID 24549054, PMID 7772607, PMID 14702039, PMID 17974005